KBase model GCF_000092825.1: Biotin metabolism
Organism: Segniliparus rotundus DSM 44985
3 reactions and 4 genes.
The model file names no subsystems; reactions are grouped by the subsystem or pathway that their identifiers have in BiGG, VMH, KEGG or MetaCyc, so a group may be only a fragment of its pathway.

reaction | equation | compartment | EC | gene rule | PMID
rxn02297_c0: 6-Carboxyhexanoyl-CoA:L-alanine C-carboxyhexanoyltransferase (decarboxylating) | L-Alanine + H+ + Pimeloyl-CoA -> CoA + CO2 + 8-Amino-7-oxononanoate | cytosol | 2.3.1.47 | SROT_RS03560 and SROT_RS12045 | -
rxn02312_c0: S-Adenosyl-L-methionine:8-amino-7-oxononanoate aminotransferase | S-Adenosyl-L-methionine + 8-Amino-7-oxononanoate <-> 7-8-Diaminononanoate + S-Adenosyl-4-methylthio-2-oxobutanoate | cytosol | 2.6.1.62 | SROT_RS05660 | -
rxn02277_c0: 7,8-Diaminononanoate:carbon-dioxide cyclo-ligase | ATP + CO2 + 7-8-Diaminononanoate -> ADP + Phosphate + 3 H+ + Dethiobiotin | cytosol | 6.3.3.3 | SROT_RS03565 | -

Genes: SROT_RS05660, SROT_RS03565, SROT_RS03560, SROT_RS12045